Fructose and mannose metabolism in Lactiplantibacillus plantarum
Subsystem of Lactobacillus plantarum strain FlyG7.1.6 (Tjmoutinho/Lactobacillus), a genome-scale metabolic model of Lactiplantibacillus plantarum. It holds 9 reactions and 12 genes.
The model file names no subsystems; reactions are grouped by the subsystem or pathway that their identifiers have in BiGG, VMH, KEGG or MetaCyc, so a group may be only a fragment of its pathway.

1. D-sorbitol-6-phosphate:NAD 2-oxidoreductase, EC 1.1.1.140
   NAD + Sorbitol 6-phosphate <-> NADH + H+ + D-fructose-6-phosphate  (cytosol)
   Genes: 1590_._618_._peg_._1008 or 1590_._618_._peg_._1008

2. ATP:6-deoxy-L-galactose 1-phosphotransferase, EC 2.7.1.52
   ATP + L-Fucose <-> ADP + H+ + L-Fucose 1-phosphate  (cytosol)
   Genes: 1590_._618_._peg_._1119

3. ATP:D-fructose 1-phosphotransferase, EC 2.7.1.3
   ATP + D-Fructose <-> ADP + H+ + D-fructose-1-phosphate  (cytosol)
   Genes: 1590_._618_._peg_._2922

4. ATP:D-fructose-1-phosphate 6-phosphotransferase, EC 2.7.1.56
   ATP + D-fructose-1-phosphate <-> ADP + H+ + D-fructose-1,6-bisphosphate  (cytosol)
   Genes: 1590_._618_._peg_._1119 or 1590_._618_._peg_._2739

5. D-Fructose 1-phosphate D-glyceraldehyde-3-phosphate-lyase, EC 4.1.2.13
   D-fructose-1-phosphate <-> Glycerone-phosphate + D-Glyceraldehyde  (cytosol)
   Genes: 1590_._618_._peg_._1485

6. L-Rhamnulose-1-phosphate lactaldehyde-lyase, EC 4.1.2.19
   L-Rhamnulose 1-phosphate <-> Glycerone-phosphate + L-Lactaldehyde  (cytosol)
   Genes: 1590_._618_._peg_._2838 or (1590_._618_._peg_._2553 or 1590_._618_._peg_._2808)

7. ATP:D-glyceraldehyde 3-phosphotransferase, EC 2.7.1.28
   ATP + D-Glyceraldehyde <-> ADP + H+ + Glyceraldehyde3-phosphate  (cytosol)
   Genes: 1590_._618_._peg_._722

8. L-Rhamnose ketol-isomerase, EC 5.3.1.14
   L-Rhamnose <-> L-Rhamnulose  (cytosol)
   Genes: (1590_._618_._peg_._2839 or 1590_._618_._peg_._2840) or (1590_._618_._peg_._2839 or 1590_._618_._peg_._2840)

9. ATP:L-rhamnulose 1-phosphotransferase, EC 2.7.1.5
   ATP + L-Rhamnulose <-> ADP + H+ + L-Rhamnulose 1-phosphate  (cytosol)
   Genes: 1590_._618_._peg_._2842

Genes: 1590_._618_._peg_._722, 1590_._618_._peg_._1119, 1590_._618_._peg_._2739, 1590_._618_._peg_._2842, 1590_._618_._peg_._1008, 1590_._618_._peg_._2922, 1590_._618_._peg_._1485, 1590_._618_._peg_._2839, 1590_._618_._peg_._2840, 1590_._618_._peg_._2838, 1590_._618_._peg_._2553, 1590_._618_._peg_._2808